Isoprenoid Biosynthesis in Burkholderia pseudomallei K96243
Subsystem of Burkholderia pseudomallei K96243 SEED model (ModelSEED/ProjectNotebooks), a genome-scale metabolic model of Burkholderia pseudomallei K96243. It holds 3 reactions and 3 genes.

1. MECDPDH
   NADH + H+ + 2-C-methyl-D-erythritol2-4-cyclodiphosphate -> H2O + NAD + 1-Hydroxy-2-methyl-2-butenyl 4-diphosphate  (cytosol)
   Genes: peg.4365

2. 1-hydroxy-2-methyl-2-(E)-butenyl 4-diphosphate reductase (ipdp), EC 1.17.1.2
   NADH + H+ + 1-Hydroxy-2-methyl-2-butenyl 4-diphosphate -> H2O + NAD + Isopentenyldiphosphate  (cytosol)
   Genes: (peg.2269) or (peg.3291)

3. 1-hydroxy-2-methyl-2-(E)-butenyl 4-diphosphate reductase (dmpp), EC 1.17.1.2
   NADH + H+ + 1-Hydroxy-2-methyl-2-butenyl 4-diphosphate -> H2O + NAD + DMAPP  (cytosol)
   Genes: (peg.2269) or (peg.3291)

Genes: peg.2269, peg.3291, peg.4365